Others in Escherichia coli 2733950
Subsystem of AGORA2 Escherichia coli 2733950, a genome-scale metabolic model of Escherichia coli 2733950, version 2.01. It holds 6 reactions and 8 genes.

reaction | equation | compartment | EC | gene rule | PMID
CRNCDH: Carnityl-CoA dehydratse | L-Carnitinyl-CoA <-> crotonobetainyl-CoA + H2O | cytosol | 4.2.1.149 | WP_001399872.1 or EC2733950_RS02100 | -
DHBS: 2,3-dihydroxybenzoate adenylate synthase | 2,3-Dihydroxybenzoate + ATP + H+ -> (2,3-Dihydroxybenzoyl)adenylate + Diphosphate | cytosol | 2.7.7.58 | EC2733950_RS04860 | -
PARGIH: Protein arginine iminohydrolase | L-Arginyl-Protein + H2O + H+ <-> Ammonium + Protein L-citrulline | cytosol | - | EC2733950_RS04400 | -
PRODTHLOX: NADPH protein-disulfide oxidoreductase | NADP+ + Protein dithiol <-> H+ + NADPH + Protein disulfide | cytosol | - | EC2733950_RS24305 | -
TPRDPCOAS: triphosphoribosyl-dephospho-CoA synthase | ATP + Dephospho-CoA + H+ <-> Adenine + 2-(5-triphosphoribosyl)-3-dephospho-CoA | cytosol | - | WP_001295473.1 or EC2733950_RS15075 | -
TRDOXOX: Peptide-methionine thioredoxin-disulfide S-oxidoreductase | H2O + Peptide-L-methionine + Oxidized thioredoxin <-> Peptide-L-methionine (R)-S-oxide + Reduced thioredoxin | cytosol | - | EC2733950_RS11065 | -

Genes: WP_001399872.1, EC2733950_RS02100, EC2733950_RS04860, EC2733950_RS04400, EC2733950_RS24305, WP_001295473.1, EC2733950_RS15075, EC2733950_RS11065